AGORA2 Escherichia coli KTE37: Benzoate degradation
Organism: Escherichia coli KTE37
3 reactions and 2 genes.

1. 3-oxoadipyl-CoA thiolase, EC 2.3.1.174
   CoA + 3-Oxoadipyl-CoA -> Acetyl-CoA + Succinyl-CoA  (cytosol)

2. 1,2-dihydrodihydroxybenzoate dehydrogenase, EC 1.3.1.25
   cis-1,2-dihydroxycyclohexa-3,5-diene-1-carboxylate + NAD+ -> Catechol + CO2 + H+ + NADH  (cytosol)
   Genes: WP_000347633.1

3. benzoylformate carboxy-lyase
   Benzoylformate + H+ <-> Benzaldehyde + CO2  (cytosol)
   Genes: WG5_RS06975